A KEGG organism pathway
Organism: Polynucleobacter necessarius (Prokaryotes > Bacteria > Betaproteobacteria > Polynucleobacter)
Genes are placed on KEGG's reference pathway by orthology. The organism may not use every step.
Only part of this genome's gene assignments is listed here.

Reaction sequence 1
1. Pyruvate => (S)-2-Acetolactate. (S)-2-Acetolactate + CO2 <=> 2 Pyruvate (R00226, EC 2.2.1.6). Catalysed by acetolactate synthase I/II/III large subunit: Pnec_0337, Pnec_0810; acetolactate synthase I/III small subunit: Pnec_0811.
2. (S)-2-Acetolactate <=> 3-Hydroxy-3-methyl-2-oxobutanoic acid (R05071, EC 1.1.1.86). Catalysed by ketol-acid reductoisomerase: Pnec_0812.
3. 3-Hydroxy-3-methyl-2-oxobutanoic acid => (R)-2,3-Dihydroxy-3-methylbutanoate. (R)-2,3-Dihydroxy-3-methylbutanoate + NADP+ <=> 3-Hydroxy-3-methyl-2-oxobutanoic acid + NADPH + H+ (R04440, EC 1.1.1.86). Catalysed by ketol-acid reductoisomerase: Pnec_0812.
  Alternative to steps 2-3: (S)-2-Acetolactate => (R)-2,3-Dihydroxy-3-methylbutanoate. (R)-2,3-Dihydroxy-3-methylbutanoate + NADP+ <=> (S)-2-Acetolactate + NADPH + H+ (R04439, EC 1.1.1.86). Catalysed by ketol-acid reductoisomerase: Pnec_0812.
4. (R)-2,3-Dihydroxy-3-methylbutanoate => 3-Methyl-2-oxobutanoic acid. (R)-2,3-Dihydroxy-3-methylbutanoate <=> 3-Methyl-2-oxobutanoic acid + H2O (R04441, EC 4.2.1.9). Catalysed by dihydroxy-acid dehydratase: Pnec_1170.
5. 3-Methyl-2-oxobutanoic acid <=> L-Valine. L-Valine + 2-Oxoglutarate <=> 3-Methyl-2-oxobutanoic acid + L-Glutamate (R01214, EC 2.6.1.42). Catalysed by branched-chain amino acid aminotransferase: Pnec_1533.
6. New starting compound: 2-Oxobutanoate => (S)-2-Aceto-2-hydroxybutanoate. Pyruvate + 2-Oxobutanoate <=> (S)-2-Aceto-2-hydroxybutanoate + CO2 (R08648, EC 2.2.1.6). Catalysed by acetolactate synthase I/II/III large subunit: Pnec_0337, Pnec_0810; acetolactate synthase I/III small subunit: Pnec_0811.
7. (S)-2-Aceto-2-hydroxybutanoate <=> (R)-3-Hydroxy-3-methyl-2-oxopentanoate (R05069, EC 1.1.1.86). Catalysed by ketol-acid reductoisomerase: Pnec_0812.
8. (R)-3-Hydroxy-3-methyl-2-oxopentanoate => (R)-2,3-Dihydroxy-3-methylpentanoate. (R)-2,3-Dihydroxy-3-methylpentanoate + NADP+ <=> (R)-3-Hydroxy-3-methyl-2-oxopentanoate + NADPH + H+ (R05068, EC 1.1.1.86). Catalysed by ketol-acid reductoisomerase: Pnec_0812.
9. (R)-2,3-Dihydroxy-3-methylpentanoate => (S)-3-Methyl-2-oxopentanoic acid. (R)-2,3-Dihydroxy-3-methylpentanoate <=> (S)-3-Methyl-2-oxopentanoic acid + H2O (R05070, EC 4.2.1.9). Catalysed by dihydroxy-acid dehydratase: Pnec_1170.
10. (S)-3-Methyl-2-oxopentanoic acid <=> L-Isoleucine. L-Isoleucine + 2-Oxoglutarate <=> (S)-3-Methyl-2-oxopentanoic acid + L-Glutamate (R02199, EC 2.6.1.42). Catalysed by branched-chain amino acid aminotransferase: Pnec_1533.

Reaction sequence 2
1. Oxaloacetate + Acetyl-CoA => Citrate. Citrate + CoA <=> Acetyl-CoA + H2O + Oxaloacetate (R00351, EC 2.3.3.1). Catalysed by citrate synthase: Pnec_1058.
2. Citrate => Isocitrate. Citrate <=> cis-Aconitate + H2O (R01325, EC 4.2.1.3). Catalysed by aconitate hydratase 2 / 2-methylisocitrate dehydratase: Pnec_0900. Then: Isocitrate <=> cis-Aconitate + H2O (R01900, EC 4.2.1.3). Catalysed by aconitate hydratase 2 / 2-methylisocitrate dehydratase: Pnec_0900. Alternatively: Citrate <=> Isocitrate (R01324, EC 4.2.1.3). Catalysed by aconitate hydratase 2 / 2-methylisocitrate dehydratase: Pnec_0900.
3. Isocitrate => 2-Oxoglutarate. Isocitrate + NADP+ <=> Oxalosuccinate + NADPH + H+ (R01899, EC 1.1.1.42). Catalysed by isocitrate dehydrogenase: Pnec_0369. Then: Oxalosuccinate <=> 2-Oxoglutarate + CO2 (R00268, EC 1.1.1.42). Catalysed by isocitrate dehydrogenase: Pnec_0369. Alternatively: Isocitrate + NADP+ <=> 2-Oxoglutarate + CO2 + NADPH + H+ (R00267, EC 1.1.1.42). Catalysed by isocitrate dehydrogenase: Pnec_0369.

Reaction sequence 3
1. L-Glutamate => N-Acetyl-L-glutamate. Acetyl-CoA + L-Glutamate <=> CoA + N-Acetyl-L-glutamate (R00259, EC 2.3.1.1). Catalysed by glutamate N-acetyltransferase / amino-acid N-acetyltransferase: Pnec_0195; amino-acid N-acetyltransferase: Pnec_0688.
2. N-Acetyl-L-glutamate => N-Acetyl-L-glutamate 5-phosphate. ATP + N-Acetyl-L-glutamate <=> ADP + N-Acetyl-L-glutamate 5-phosphate (R02649, EC 2.7.2.8). Catalysed by acetylglutamate kinase: Pnec_1730.
3. N-Acetyl-L-glutamate 5-phosphate => N-Acetyl-L-glutamate 5-semialdehyde. N-Acetyl-L-glutamate 5-semialdehyde + Orthophosphate + NADP+ <=> N-Acetyl-L-glutamate 5-phosphate + NADPH + H+ (R03443, EC 1.2.1.38). Catalysed by N-acetyl-gamma-glutamyl-phosphate reductase: Pnec_1588.
4. N-Acetyl-L-glutamate 5-semialdehyde => N-Acetylornithine. N-Acetylornithine + 2-Oxoglutarate <=> N-Acetyl-L-glutamate 5-semialdehyde + L-Glutamate (R02283, EC 2.6.1.11). Catalysed by acetylornithine/N-succinyldiaminopimelate aminotransferase: Pnec_1443.
5. N-Acetylornithine => L-Ornithine. N-Acetylornithine + L-Glutamate <=> L-Ornithine + N-Acetyl-L-glutamate (R02282, EC 2.3.1.35). Catalysed by glutamate N-acetyltransferase / amino-acid N-acetyltransferase: Pnec_0195.

Reaction sequence 4
1. 3-Methyl-2-oxobutanoic acid + Acetyl-CoA => alpha-Isopropylmalate. alpha-Isopropylmalate + CoA <=> Acetyl-CoA + 3-Methyl-2-oxobutanoic acid + H2O (R01213, EC 2.3.3.13). Catalysed by 2-isopropylmalate synthase: Pnec_0815.
2. alpha-Isopropylmalate => (2R,3S)-3-Isopropylmalate. alpha-Isopropylmalate <=> 2-Isopropylmaleate + H2O (R03968, EC 4.2.1.33). Catalysed by 3-isopropylmalate/(R)-2-methylmalate dehydratase large subunit: Pnec_1057; 3-isopropylmalate/(R)-2-methylmalate dehydratase small subunit: Pnec_1055. Then: (2R,3S)-3-Isopropylmalate <=> 2-Isopropylmaleate + H2O (R04001, EC 4.2.1.33). Catalysed by 3-isopropylmalate/(R)-2-methylmalate dehydratase large subunit: Pnec_1057; 3-isopropylmalate/(R)-2-methylmalate dehydratase small subunit: Pnec_1055.
3. (2R,3S)-3-Isopropylmalate => 4-Methyl-2-oxopentanoate. (2R,3S)-3-Isopropylmalate + NAD+ <=> (2S)-2-Isopropyl-3-oxosuccinate + NADH + H+ (R04426, EC 1.1.1.85). Catalysed by 3-isopropylmalate dehydrogenase: Pnec_1054. Then: 4-Methyl-2-oxopentanoate + CO2 <=> (2S)-2-Isopropyl-3-oxosuccinate (R01652). Non-enzymatic.

Reaction sequence 5 (genes listed for only part of it)
1. Pyruvate => (R)-2-Methylmalate. Reaction R07399.
2. (R)-2-Methylmalate => 2-Methylmaleate. (R)-2-Methylmalate <=> 2-Methylmaleate + H2O (R03896, EC 4.2.1.35). Catalysed by 3-isopropylmalate/(R)-2-methylmalate dehydratase large subunit: Pnec_1057; 3-isopropylmalate/(R)-2-methylmalate dehydratase small subunit: Pnec_1055.
3. 2-Methylmaleate => D-erythro-3-Methylmalate. 2-Methylmaleate + H2O <=> D-erythro-3-Methylmalate (R03898, EC 4.2.1.35). Catalysed by 3-isopropylmalate/(R)-2-methylmalate dehydratase large subunit: Pnec_1057; 3-isopropylmalate/(R)-2-methylmalate dehydratase small subunit: Pnec_1055.
4. D-erythro-3-Methylmalate => 2-Oxobutanoate. 2-Oxobutanoate + CO2 + NADH + H+ <=> D-erythro-3-Methylmalate + NAD+ (R00994, EC 1.1.1.85). Catalysed by 3-isopropylmalate dehydrogenase: Pnec_1054.

Further reactions
  L-Aspartate => 4-Phospho-L-aspartate. ATP + L-Aspartate <=> ADP + 4-Phospho-L-aspartate (R00480, EC 2.7.2.4). Catalysed by aspartate kinase: Pnec_0976.
  4-Phospho-L-aspartate => L-Aspartate 4-semialdehyde. L-Aspartate 4-semialdehyde + Orthophosphate + NADP+ <=> 4-Phospho-L-aspartate + NADPH + H+ (R02291, EC 1.2.1.11). Catalysed by aspartate-semialdehyde dehydrogenase: Pnec_1053.
  2-Oxoglutarate <=> L-Glutamate. L-Alanine + 2-Oxoglutarate <=> Pyruvate + L-Glutamate (R00258, EC 2.6.1.2). Catalysed by alanine-synthesizing transaminase: Pnec_0444.
  2-Oxoglutarate => Succinyl-CoA. 2-Oxoglutarate + CoA + NAD+ <=> Succinyl-CoA + CO2 + NADH + H+ (R08549, EC 1.2.1.105). Catalysed by 2-oxoglutarate dehydrogenase E1 component: Pnec_0998; dihydrolipoyl dehydrogenase: Pnec_0996, Pnec_1086; 2-oxoglutarate dehydrogenase E2 component (dihydrolipoamide succinyltransferase): Pnec_0997.
  2-Oxoadipate => Glutaryl-CoA. 2-Oxoadipate + CoA + NAD+ <=> Glutaryl-CoA + CO2 + NADH + H+ (R01933, EC 1.2.1.-). Catalysed by dihydrolipoyl dehydrogenase: Pnec_0996, Pnec_1086; 2-oxoglutarate dehydrogenase E2 component (dihydrolipoamide succinyltransferase): Pnec_0997.
  Pyruvate => Acetyl-CoA. Pyruvate + CoA + NAD+ <=> Acetyl-CoA + CO2 + NADH + H+ (R00209, EC 1.2.1.104). Catalysed by pyruvate dehydrogenase E1 component: Pnec_1088; dihydrolipoyl dehydrogenase: Pnec_0996, Pnec_1086; pyruvate dehydrogenase E2 component (dihydrolipoyllysine-residue acetyltransferase): Pnec_1087.
  3-Methyl-2-oxobutanoic acid => 2-Methylpropanoyl-CoA. 3-Methyl-2-oxobutanoic acid + CoA + NAD+ <=> 2-Methylpropanoyl-CoA + CO2 + NADH + H+ (R01210, EC 1.2.1.25). Catalysed by dihydrolipoyl dehydrogenase: Pnec_0996, Pnec_1086.
  2-Oxobutanoate <=> (S)-2-Aminobutanoate. (S)-2-Aminobutanoate + 2-Oxoglutarate <=> 2-Oxobutanoate + L-Glutamate (R10991, EC 2.6.1.42). Catalysed by branched-chain amino acid aminotransferase: Pnec_1533.
  (S)-3-Methyl-2-oxopentanoic acid => (S)-2-Methylbutanoyl-CoA. (S)-3-Methyl-2-oxopentanoic acid + CoA + NAD+ <=> (S)-2-Methylbutanoyl-CoA + CO2 + NADH + H+ (R03171, EC 1.2.1.25). Catalysed by dihydrolipoyl dehydrogenase: Pnec_0996, Pnec_1086.
  alpha-Isopropylmalate => (2R,3S)-3-Isopropylmalate. (2R,3S)-3-Isopropylmalate <=> alpha-Isopropylmalate (R10170, EC 4.2.1.33). Catalysed by 3-isopropylmalate/(R)-2-methylmalate dehydratase large subunit: Pnec_1057; 3-isopropylmalate/(R)-2-methylmalate dehydratase small subunit: Pnec_1055.
  (2R,3S)-3-Isopropylmalate => 4-Methyl-2-oxopentanoate. (2R,3S)-3-Isopropylmalate + NAD+ <=> 4-Methyl-2-oxopentanoate + CO2 + NADH + H+ (R10052, EC 1.1.1.85). Catalysed by 3-isopropylmalate dehydrogenase: Pnec_1054.
  4-Methyl-2-oxopentanoate <=> L-Leucine. L-Leucine + 2-Oxoglutarate <=> 4-Methyl-2-oxopentanoate + L-Glutamate (R01090, EC 2.6.1.42). Catalysed by branched-chain amino acid aminotransferase: Pnec_1533.
  4-Methyl-2-oxopentanoate => 3-Methylbutanoyl-CoA. 4-Methyl-2-oxopentanoate + CoA + NAD+ <=> 3-Methylbutanoyl-CoA + CO2 + NADH + H+ (R01651, EC 1.2.1.25). Catalysed by dihydrolipoyl dehydrogenase: Pnec_0996, Pnec_1086.
  2-(2'-Methylthio)ethylmalic acid <=> 3-(2'-Methylthio)ethylmalic acid (R08620, EC 4.2.1.170). Catalysed by 3-isopropylmalate/(R)-2-methylmalate dehydratase large subunit: Pnec_1057.
  Links 2-Oxo-5-methylthiopentanoic acid and Homomethionine. 2-Oxo-5-methylthiopentanoic acid + L-Amino acid <=> Homomethionine + 2-Oxo acid (R08622, EC 2.6.1.-). Catalysed by branched-chain amino acid aminotransferase: Pnec_1533.
  2-(3'-Methylthio)propylmalic acid <=> 3-(3'-Methylthio)propylmalic acid (R08624, EC 4.2.1.170). Catalysed by 3-isopropylmalate/(R)-2-methylmalate dehydratase large subunit: Pnec_1057.
  Links 2-Oxo-6-methylthiohexanoic acid and Dihomomethionine. 2-Oxo-6-methylthiohexanoic acid + L-Amino acid <=> Dihomomethionine + 2-Oxo acid (R08626, EC 2.6.1.-). Catalysed by branched-chain amino acid aminotransferase: Pnec_1533.
  2-(4'-Methylthio)butylmalic acid <=> 3-(4'-Methylthio)butylmalic acid (R08628, EC 4.2.1.170). Catalysed by 3-isopropylmalate/(R)-2-methylmalate dehydratase large subunit: Pnec_1057.
  2-(5'-Methylthio)pentylmalic acid <=> 3-(5'-Methylthio)pentylmalic acid (R08634, EC 4.2.1.170). Catalysed by 3-isopropylmalate/(R)-2-methylmalate dehydratase large subunit: Pnec_1057.
  2-(6'-Methylthio)hexylmalic acid <=> 3-(6'-Methylthio)hexylmalic acid (R08641, EC 4.2.1.170). Catalysed by 3-isopropylmalate/(R)-2-methylmalate dehydratase large subunit: Pnec_1057.
  2-(7'-Methylthio)heptylmalic acid <=> 3-(7'-Methylthio)heptylmalic acid (R08645, EC 4.2.1.170). Catalysed by 3-isopropylmalate/(R)-2-methylmalate dehydratase large subunit: Pnec_1057.

Name of this pathway: 2-Oxocarboxylic acid metabolism - Polynucleobacter necessarius
KEGG pathway pne01210
Class: Pathway map

Modules complete in this genome
  Valine/isoleucine biosynthesis, pyruvate => valine / 2-oxobutanoate => isoleucine (M00019)
  Ornithine biosynthesis, glutamate => ornithine (M00028)
  Citrate cycle, first carbon oxidation, oxaloacetate => 2-oxoglutarate (M00010)
  Citrate cycle, second carbon oxidation, 2-oxoglutarate => oxaloacetate (M00011)
  Leucine biosynthesis, 2-oxoisovalerate => 2-oxoisocaproate (M00432)
  Pyruvate oxidation, pyruvate => acetyl-CoA (M00307)
